Pantothenate and CoA biosynthesis in Shewanella baltica
Subsystem of Shewanella_baltica_S5_bc05__testmultiplegenomes_RAST_fbamodel_SEED_model (TheMEMOLab/SalmonMicrobialGenomeAtlas_SMGA), a genome-scale metabolic model of Shewanella baltica. It holds 13 reactions and 11 genes.
The model file names no subsystems; reactions are grouped by the subsystem or pathway that their identifiers have in BiGG, VMH, KEGG or MetaCyc, so a group may be only a fragment of its pathway.

reaction | equation | compartment | EC | gene rule | PMID
rxn12510_c0: ATP:pantothenate 4'-phosphotransferase | ATP + PAN => ADP + H+ + 4-phosphopantothenate | cytosol_0 | 2.7.1.33 | Shewanella_baltica_S5_bc05__testmultiplegenomes.RAST.CDS.192 | -
rxn09177_c0: 4 Phosphopantothenate L cysteine ligase | CTP + L-Cysteine + 4-phosphopantothenate => PPi + CMP + 2 H+ + (R)-4'-Phosphopantothenoyl-L-cysteine | cytosol_0 | 6.3.2.5 | Shewanella_baltica_S5_bc05__testmultiplegenomes.RAST.CDS.4237 | -
rxn02341_c0: N-[(R)-4'-Phosphopantothenoyl]-L-cysteine carboxy-lyase | H+ + (R)-4'-Phosphopantothenoyl-L-cysteine => CO2 + Phosphopantetheine | cytosol_0 | 4.1.1.36 | Shewanella_baltica_S5_bc05__testmultiplegenomes.RAST.CDS.4237 | -
rxn02175_c0: ATP:pantetheine-4'-phosphate adenylyltransferase | ATP + Phosphopantetheine => PPi + Dephospho-CoA | cytosol_0 | 2.7.7.3 | Shewanella_baltica_S5_bc05__testmultiplegenomes.RAST.CDS.4660 | -
rxn00100_c0: ATP:dephospho-CoA 3'-phosphotransferase | ATP + Dephospho-CoA => ADP + CoA + H+ | cytosol_0 | 2.7.1.24 | Shewanella_baltica_S5_bc05__testmultiplegenomes.RAST.CDS.412 | -
rxn12512_c0: 4 Phosphopantothenate L cysteine ligase | ATP + L-Cysteine + 4-phosphopantothenate => PPi + AMP + 2 H+ + (R)-4'-Phosphopantothenoyl-L-cysteine | cytosol_0 | 6.3.2.5, 6.3.2.51 | Shewanella_baltica_S5_bc05__testmultiplegenomes.RAST.CDS.4237 | -
rxn01790_c0: Pantoate NADP plus 2 oxidoreductase | NADP + Pantoate <=> NADPH + H+ + 2-Dehydropantoate | cytosol_0 | 1.1.1.169 | Shewanella_baltica_S5_bc05__testmultiplegenomes.RAST.CDS.768 | -
rxn00912_c0: 5 10 Methylenetetrahydrofolate 3 methyl 2 oxobutanoate hydroxymethyltransferase | H2O + 3-Methyl-2-oxobutanoate + 5-10-Methylenetetrahydrofolate <=> Tetrahydrofolate + 2-Dehydropantoate | cytosol_0 | 2.1.2.11 | Shewanella_baltica_S5_bc05__testmultiplegenomes.RAST.CDS.3013 or Shewanella_baltica_S5_bc05__testmultiplegenomes.RAST.CDS.3667 | -
rxn02128_c0: ATP:pantothenate 4'-phosphotransferase | ATP + Pantetheine => ADP + H+ + Phosphopantetheine | cytosol_0 | 2.7.1.33, 2.7.1.34 | Shewanella_baltica_S5_bc05__testmultiplegenomes.RAST.CDS.192 | -
rxn02186_c0: 2,3-Dihydroxy-3-methylbutanoate:NADP+ oxidoreductase (isomerizing) | NADPH + H+ + ALCTT <=> NADP + 2,3-Dihydroxy-isovalerate | cytosol_0 | 1.1.1.86 | Shewanella_baltica_S5_bc05__testmultiplegenomes.RAST.CDS.336 | -
rxn00898_c0: 2,3-Dihydroxy-3-methylbutanoate hydro-lyase | 2,3-Dihydroxy-isovalerate => H2O + 3-Methyl-2-oxobutanoate | cytosol_0 | 4.2.1.9 | Shewanella_baltica_S5_bc05__testmultiplegenomes.RAST.CDS.339 | -
rxn06022_c0: [Acyl-carrier-protein] 4'-pantetheine-phosphohydrolase | H2O + ACP => 2 H+ + Phosphopantetheine + apo-ACP | cytosol_0 | 3.1.4.14 | Shewanella_baltica_S5_bc05__testmultiplegenomes.RAST.CDS.2889 | -
rxn06023_c0: CoA:apo-[acyl-carrier-protein] pantetheinephosphotransferase | CoA + apo-ACP <=> Adenosine 3-5-bisphosphate + ACP | cytosol_0 | 2.7.8.-, 2.7.8.7 | Shewanella_baltica_S5_bc05__testmultiplegenomes.RAST.CDS.1242 | -

Genes: Shewanella_baltica_S5_bc05__testmultiplegenomes.RAST.CDS.4237, Shewanella_baltica_S5_bc05__testmultiplegenomes.RAST.CDS.339, Shewanella_baltica_S5_bc05__testmultiplegenomes.RAST.CDS.412, Shewanella_baltica_S5_bc05__testmultiplegenomes.RAST.CDS.4660, Shewanella_baltica_S5_bc05__testmultiplegenomes.RAST.CDS.2889, Shewanella_baltica_S5_bc05__testmultiplegenomes.RAST.CDS.1242, Shewanella_baltica_S5_bc05__testmultiplegenomes.RAST.CDS.192, Shewanella_baltica_S5_bc05__testmultiplegenomes.RAST.CDS.768, Shewanella_baltica_S5_bc05__testmultiplegenomes.RAST.CDS.3013, Shewanella_baltica_S5_bc05__testmultiplegenomes.RAST.CDS.3667, Shewanella_baltica_S5_bc05__testmultiplegenomes.RAST.CDS.336